Organism: Bos taurus
Category: Metabolic

Description:
A triglyceride (TG, triacylglycerol, TAG, or triacylglyceride) is an ester derived from glycerol and three fatty acids. Triglycerides are the main constituents of body fat in humans and other animals, as well as vegetable fat. They are also present in the blood to enable the bidirectional transference of adipose fat and blood glucose from the liver, and are a major component of human skin oils (Wikipedia). De novo biosynthesis of triglycerides is also known as the phosphatidic acid pathway, and it is mainly associated with the liver and adipose tissue. All membrane-localized enzymes are coloured dark green in the image. First, dihydroxyacetone phosphate (or glycerone phosphate) from glycolysis is used by the cytosolic enzyme glycerol-3-phosphate dehydrogenase [NAD(+)] to synthesize sn-glycerol 3-phosphate. Second, the mitochondrial outer membrane enzyme glycerol-3-phosphate acyltransferase esterifies an acyl-group to the sn-1 position of sn-glycerol 3-phosphate to form 1-acyl-sn-glycerol 3-phosphate (lysophosphatidic acid or LPA). The next three steps are localized to the endoplasmic reticulum membrane. The enzyme 1-acyl-sn-glycerol-3-phosphate acyltransferase converts LPA into phosphatidic acid (1,2-diacyl-sn-glycerol 3-phosphate) by esterifying an acyl-group to the sn-2 position of the glycerol backbone. Next, magnesium-dependent phosphatidate phosphatase catalyzes the conversion of phosphatidic acid into diacylglycerol. Last, the enzyme diacylglycerol O-acyltransferase synthesizes triacylglycerol from diacylglycerol and a fatty acyl-CoA.

Proteins:
Glycerol-3-phosphate dehydrogenase [NAD(+)], cytoplasmic (GPD1, Q5EA88); Dihydroxyacetone phosphate acyltransferase (GNPAT, A4IF87); Lipin 1 (LPIN1, E1BPE8); Diacylglycerol O-acyltransferase 1 (DGAT1, Q8MK44); 1-acyl-sn-glycerol-3-phosphate acyltransferase alpha (AGPAT1, Q95JH2)

Metabolites:
Coenzyme A; DG(i-20:0/i-18:0/0:0); Dihydroxyacetone phosphate; Glycerol 3-phosphate; Hydrogen Ion; Isoeicosanoyl-CoA; Isoheneicosanoyl-CoA; Isooctadecanoyl-CoA; LPA(i-20:0/0:0); NAD; NADH; PA(i-20:0/i-18:0); Phosphate; TG(i-20:0/i-18:0/i-21:0); Water

Reactions and transport:
1. NADH + Dihydroxyacetone phosphate + Hydrogen Ion => NAD + Glycerol 3-phosphate; catalyst: Glycerol-3-phosphate dehydrogenase [NAD(+)], cytoplasmic (GPD1)
2. Isoeicosanoyl-CoA + Glycerol 3-phosphate => Coenzyme A + LPA(i-20:0/0:0); catalyst: Dihydroxyacetone phosphate acyltransferase (GNPAT)
3. Transport: LPA(i-20:0/0:0) [Mitochondrial Outer Membrane] => LPA(i-20:0/0:0) [Endoplasmic Reticulum Membrane]
4. LPA(i-20:0/0:0) + Isooctadecanoyl-CoA => Coenzyme A + PA(i-20:0/i-18:0); catalyst: 1-acyl-sn-glycerol-3-phosphate acyltransferase alpha (AGPAT1)
5. Water + PA(i-20:0/i-18:0) => DG(i-20:0/i-18:0/0:0) + Phosphate; catalyst: Lipin 1 (LPIN1)
6. Isoheneicosanoyl-CoA + DG(i-20:0/i-18:0/0:0) => Coenzyme A + TG(i-20:0/i-18:0/i-21:0); catalyst: Diacylglycerol O-acyltransferase 1 (DGAT1)

Linked pathways:
Glycolysis via Dihydroxyacetone phosphate

Pathway: De Novo Triacylglycerol Biosynthesis TG(i-20:0/i-18:0/i-21:0) (SMP0111246, PW112289)